Pathway: Glyoxylate and dicarboxylate metabolism - Klebsiella aerogenes EA1509E
KEGG pathway ear00630
Organism: Klebsiella aerogenes EA1509E (Prokaryotes > Bacteria > Enterobacteria > Klebsiella)
The steps and any description are KEGG's general ones. This genome's genes are matched to them by orthology.
Class: Metabolism > Carbohydrate metabolism

Glyoxylate cycle (module M00012, complete in this genome)
Step 1: Acetyl-CoA + Oxaloacetate <=> Citrate. Citrate + CoA <=> Acetyl-CoA + H2O + Oxaloacetate (R00351, EC 2.3.3.1). Catalysed by citrate synthase: CCG31141.
Step 2: Citrate <=> cis-Aconitate. Citrate <=> cis-Aconitate + H2O (R01325, EC 4.2.1.3). Catalysed by aconitate hydratase: CCG29669, CCG31808; aconitate hydratase 2 / 2-methylisocitrate dehydratase: CCG31701.
Step 3: cis-Aconitate <=> Isocitrate. Isocitrate <=> cis-Aconitate + H2O (R01900, EC 4.2.1.3). Catalysed by aconitate hydratase: CCG29669, CCG31808; aconitate hydratase 2 / 2-methylisocitrate dehydratase: CCG31701.
Step 4: Isocitrate => Glyoxylate. Isocitrate <=> Succinate + Glyoxylate (R00479, EC 4.1.3.1). Catalysed by isocitrate/methylisocitrate lyase: CCG32346.
Step 5: Acetyl-CoA + Glyoxylate <=> (S)-Malate. (S)-Malate + CoA <=> Acetyl-CoA + H2O + Glyoxylate (R00472, EC 2.3.3.9). Catalysed by malate synthase: CCG32347.
Step 6: (S)-Malate <=> Oxaloacetate. (S)-Malate + NAD+ <=> Oxaloacetate + NADH + H+ (R00342, EC 1.1.1.37). Catalysed by malate dehydrogenase: CCG33079.

Further reactions
- Acetyl-CoA => Acetoacetyl-CoA. 2 Acetyl-CoA <=> CoA + Acetoacetyl-CoA (R00238, EC 2.3.1.9). Catalysed by acetyl-CoA C-acetyltransferase: 3-ketoacyl-CoA thiolase (EC 2.3.1.16) (CCG30385), 3-ketoacyl-CoA thiolase (EC 2.3.1.16) (CCG33538).
- 2-Phosphoglycolate => Glycolate. 2-Phosphoglycolate + H2O <=> Glycolate + Orthophosphate (R01334, EC 3.1.3.18). Catalysed by phosphoglycolate phosphatase: CCG32968.
- Hydrogen peroxide => Oxygen. 2 Hydrogen peroxide <=> Oxygen + 2 H2O (R00009, EC 1.11.1.6). Catalysed by catalase: CCG29632, CCG33475.
- Glycine => L-Serine. 5,10-Methylenetetrahydrofolate + Glycine + H2O <=> Tetrahydrofolate + L-Serine (R00945, EC 2.1.2.1). Catalysed by glycine hydroxymethyltransferase: CCG33954.
- Hydroxypyruvate => D-Glycerate. D-Glycerate + NAD+ <=> Hydroxypyruvate + NADH + H+ (R01388, EC 1.1.1.81). Catalysed by glyoxylate/hydroxypyruvate/2-ketogluconate reductase: CCG32790.
- Hydroxypyruvate => D-Glycerate. D-Glycerate + NADP+ <=> Hydroxypyruvate + NADPH + H+ (R01392, EC 1.1.1.79, 1.1.1.81). Catalysed by glyoxylate/hydroxypyruvate/2-ketogluconate reductase: CCG32790.
- Glycine => Ammonia. Glycine + Tetrahydrofolate + NAD+ <=> 5,10-Methylenetetrahydrofolate + Ammonia + CO2 + NADH + H+ (R01221, EC 1.4.1.27). Catalysed by glycine cleavage system P protein (glycine dehydrogenase): CCG33412; dihydrolipoyl dehydrogenase: CCG31706; glycine cleavage system T protein (aminomethyltransferase): CCG33410; glycine cleavage system H protein: CCG33411.
- Formate <=> CO2. Formate + NAD+ <=> H+ + CO2 + NADH (R00519, EC 1.17.1.9). Catalysed by formate dehydrogenase major subunit: CCG32522, CCG32523; formate dehydrogenase iron-sulfur subunit: CCG32524; formate dehydrogenase subunit gamma: CCG32525.
- Glycolate <=> Glyoxylate. Glycolate + NADP+ <=> Glyoxylate + NADPH + H+ (R00465, EC 1.1.1.79). Catalysed by glyoxylate/hydroxypyruvate/2-ketogluconate reductase: CCG32790.
- L-Glutamate => L-Glutamine. ATP + L-Glutamate + Ammonia <=> ADP + Orthophosphate + L-Glutamine (R00253, EC 6.3.1.2). Catalysed by glutamine synthetase: CCG32534.
- D-Glycerate <=> 2-Hydroxy-3-oxopropanoate. D-Glycerate + NAD+ <=> 2-Hydroxy-3-oxopropanoate + NADH + H+ (R01745, EC 1.1.1.60). Catalysed by 2-hydroxy-3-oxopropionate reductase: CCG33173.
- D-Glycerate <=> 2-Hydroxy-3-oxopropanoate. D-Glycerate + NADP+ <=> 2-Hydroxy-3-oxopropanoate + NADPH + H+ (R01747, EC 1.1.1.60). Catalysed by 2-hydroxy-3-oxopropionate reductase: CCG33173.
- D-Glycerate => 2-Phospho-D-glycerate. D-Glycerate + ATP <=> 2-Phospho-D-glycerate + ADP (R08572, EC 2.7.1.165). Catalysed by glycerate 2-kinase: CCG33174, CCG33596.
- Acetate => Acetyl-CoA. ATP + Acetate + CoA <=> AMP + Diphosphate + Acetyl-CoA (R00235, EC 6.2.1.1). Catalysed by acetyl-CoA synthetase: CCG32264.
- 4-Hydroxy-2-oxoglutarate <=> Pyruvate + Glyoxylate (R00470, EC 4.1.3.42). Catalysed by 2-dehydro-3-deoxyphosphogluconate aldolase / (4S)-4-hydroxy-2-oxoglutarate aldolase: CCG29442.
- N-Formylderivatives => Formate. 10-Formyltetrahydrofolate + H2O <=> Formate + Tetrahydrofolate (R00944, EC 3.5.1.10). Catalysed by formyltetrahydrofolate deformylase: CCG30536.
- meso-Tartaric acid <=> 2-Hydroxy-3-oxosuccinate. meso-Tartaric acid + NAD+ <=> 2-Hydroxy-3-oxosuccinate + NADH + H+ (R02545, EC 1.1.1.93). Catalysed by tartrate dehydrogenase/decarboxylase / D-malate dehydrogenase: CCG30727.
- (R,R)-Tartaric acid <=> 2-Hydroxy-3-oxosuccinate. (R,R)-Tartaric acid + NAD+ <=> 2-Hydroxy-3-oxosuccinate + NADH + H+ (R06180, EC 1.1.1.93). Catalysed by tartrate dehydrogenase/decarboxylase / D-malate dehydrogenase: CCG30727.

Compounds on the reference map, across all species
Oxygen; CO2; Ammonia; Pyruvate; Acetyl-CoA; L-Glutamate; 2-Oxoglutarate; Hydrogen peroxide; Acetate; Oxaloacetate; Glycine; Succinate; Glyoxylate; Formate; L-Glutamine; L-Serine; Succinyl-CoA; Propanoyl-CoA; Glycerone phosphate; Butanoyl-CoA; (S)-Malate; Citrate; Glycolate; Hydroxypyruvate; 3-Phospho-D-glycerate; Oxalate; D-Glycerate; Glycolaldehyde; Isocitrate; Oxalyl-CoA; Acetoacetyl-CoA; cis-Aconitate; meso-Tartaric acid; 2-Phospho-D-glycerate; (S)-Methylmalonyl-CoA; Formyl-CoA; Crotonoyl-CoA; Pentanoyl-CoA; (R,R)-Tartaric acid; Dihydroxyfumarate; 2-Phosphoglycolate; 4-Hydroxy-2-oxoglutarate; 2-Hydroxy-3-oxopropanoate; D-Ribulose 1,5-bisphosphate; (R)-Methylmalonyl-CoA; Ethylene glycol; Mesaconate; 3-Ethylmalate; 3-Oxalomalate; 3-Propylmalate; Formyl phosphate; 2-Hydroxy-3-oxoadipate; 2-Hydroxy-3-oxosuccinate; trans-2,3-Epoxysuccinate; (R)-3-Hydroxybutanoyl-CoA; L-threo-3-Methylaspartate; L-Malyl-CoA; L-erythro-3-Methylmalyl-CoA; 2-Methylfumaryl-CoA; N-Formylderivatives; (2S)-Ethylmalonyl-CoA; (2S)-Methylsuccinyl-CoA; (2R)-Ethylmalonyl-CoA; D-Ribulose 1-phosphate

Modules complete in this genome
- Glyoxylate cycle (M00012)
- Glycine cleavage system (M00621)

Related pathways
- Glycolysis / Gluconeogenesis; Citrate cycle (TCA cycle); Pentose phosphate pathway; Ascorbate and aldarate metabolism; Fatty acid degradation; Purine metabolism; Alanine, aspartate and glutamate metabolism; Glycine, serine and threonine metabolism; Pyruvate metabolism; Carbon fixation by Calvin cycle; Vitamin B6 metabolism; Nitrogen metabolism
